Bekaert2010_rat_inferred_metabolic_network (BioModels MODEL1008120003): Reactions with no subsystem (part 3 of 9)
Organism: Rattus norvegicus
658 reactions.

reaction | equation | compartment | EC | gene rule | PMID
ISO_391 | 3-Hydroxy-L-kynurenine + L-Formylkynurenine_C11H12N2O4 + L-Kynurenine_C10H12N2O3 + 3 H2O_H2O => N-Formylanthranilate_C8H6NO3 + Anthranilate_C7H6NO2 + 3-Hydroxyanthranilate + 3 L-Alanine_C3H7NO2 + 2 H+_H | cytosol | 3.7.1.3 | - | -
ISO_738: _3-hydroxyanthranilate 3,4-dioxygenase | 3-Hydroxyanthranilate + O2_O2 => 2-Amino-3-carboxymuconate semialdehyde_C7H6NO5 + H+_H | cytosol | 1.13.11.6 | - | -
ISO_669: picolinic acid decarboxylase | 2-Amino-3-carboxymuconate semialdehyde_C7H6NO5 + H+_H => CO2_CO2 + 2-Aminomuconate 6-semialdehyde_C6H7NO3 | cytosol | 4.1.1.45 | - | -
ISO_490: dCMP deaminase | H2O_H2O + dCMP_C9H12N3O7P + H+_H <=> Ammonium_H4N + dUMP_C9H11N2O8P | cytosol | 3.5.4.12 | - | -
ISO_841: thymidylate synthase | 5,10-Methylenetetrahydrofolate + dUMP_C9H11N2O8P => 7,8-Dihydrofolate + dTMP_C10H13N2O8P | cytosol | 2.1.1.45 | - | -
ISO_470 | dGMP_C10H12N5O7P + dIMP_C10H11N4O7P + dUMP_C9H11N2O8P + dTMP_C10H13N2O8P + 5 H2O_H2O + dCMP_C9H12N3O7P => Deoxyuridine_C9H12N2O5 + Deoxyinosine_C10H12N4O4 + 5 Phosphate_HO4P + Thymidine_C10H14N2O5 + Deoxycytidine_C9H13N3O4 + Deoxyguanosine_C10H13N5O4 | cytosol | 3.1.3.5 | - | -
ISO_698 | Cytidine_C9H13N3O5 + Deoxycytidine_C9H13N3O4 + 2 H2O_H2O + 2 H+_H => Deoxyuridine_C9H12N2O5 + 2 Ammonium_H4N + Uridine_C9H12N2O6 | cytosol | 3.5.4.5, 3.5.4.14 | - | -
ISO_285: CTP synthase (NH3) | ATP_C10H12N5O13P3 + UTP_C9H11N2O15P3 + Ammonium_H4N => ADP_C10H12N5O10P2 + Phosphate_HO4P + 2 H+_H + CTP_C9H12N3O14P3 | cytosol | 6.3.4.2 | - | -
ISO_243 | Choline phosphate_C5H13NO4P + N-Trimethyl-2-aminoethylphosphonate_C5H13NO3P + 2 H+_H + 2 CTP_C9H12N3O14P3 => CDPcholine_C14H25N4O11P2 + CMP-N-trimethyl-2-aminoethylphosphonate_C14H25N4O10P2 + 2 Diphosphate_HO7P2 | cytosol | 2.7.7.15 | - | -
ISO_795: UTP-glucose-1-phosphate uridylyltransferase | D-Glucose 1-phosphate_C6H11O9P + H+_H + UTP_C9H11N2O15P3 <=> UDPglucose_C15H22N2O17P2 + Diphosphate_HO7P2 | cytosol | 2.7.7.9 | - | -
ISO_409 | UDPglucose_C15H22N2O17P2 + UDP-N-acetyl-D-glucosamine_C17H25N3O17P2 <=> UDPgalactose_C15H22N2O17P2 + UDP-N-acetyl-D-galactosamine_C17H25N3O17P2 | cytosol | 5.1.3.7, 5.1.3.2 | - | -
ISO_563 | Nicotinate D-ribonucleotide_C11H12NO9P + UDPglucose_C15H22N2O17P2 + ATP_C10H12N5O13P3 + 2 H2O_H2O + H+_H + Deamino-NAD+_C21H24N6O15P2 => Nicotinate D-ribonucleotide_C11H12NO9P + UMP_C9H11N2O9P + D-Glucose 1-phosphate_C6H11O9P + AMP_C10H12N5O7P + 4 H+_H + Deamino-NAD+_C21H24N6O15P2 + Diphosphate_HO7P2 | cytosol | 3.6.1.9, 2.7.7.18 | - | -
ISO_387 | 2 3-Iodo-L-tyrosine + 3 3,5-Diiodo-L-tyrosine + 2 Iodine_I2 + L-Tyrosine_C9H11NO3 + 3 Hydrogen peroxide_H2O2 + 2 Iodide_I + 2 H+_H => 3-Iodo-L-tyrosine + 2 2-Aminoacrylate + 3,5-Diiodo-L-tyrosine + Iodine_I2 + L-Thyroxine_C15H11I4NO4 + Triiodothyronine_C15H12I3NO4 + 2 Iodide_I + 6 H2O_H2O + 2 H+_H | cytosol | 1.11.1.8 | - | -
ISO_752: Ap4A hydrolase, asymmetrically | H2O_H2O + P1,P4-Bis(5'-adenosyl) tetraphosphate_C20H24N10O19P4 => ATP_C10H12N5O13P3 + AMP_C10H12N5O7P + 2 H+_H | cytosol | 3.6.1.17 | - | -
ISO_572 | D-Xylulose_C5H10O5 + D-Fructose_C6H12O6 + 3 ATP_C10H12N5O13P3 + D-Tagatose_C6H12O6 => D-Xylulose 1-phosphate_C5H9O8P + D-Tagatose 1-phosphate_C6H11O9P + 3 ADP_C10H12N5O10P2 + D-Fructose 1-phosphate_C6H11O9P + 3 H+_H | cytosol | 2.7.1.3 | - | -
ISO_257: nicotinate-nucleotide diphosphorylase (carboxylating) | 5-Phospho-alpha-D-ribose 1-diphosphate_C5H8O14P3 + 2 H+_H + Quinolinate_C7H3NO4 => Nicotinate D-ribonucleotide_C11H12NO9P + CO2_CO2 + Diphosphate_HO7P2 | cytosol | 2.4.2.19 | - | -
ISO_565 | Hydroxypyruvate_C3H3O4 + Glyoxylate_C2H1O3 + 2 H+_H + 2 Nicotinamide adenine dinucleotide phosphate - reduced_C21H26N7O17P3 => Glycolate_C2H3O3 + (R)-Glycerate_C3H5O4 + 2 Nicotinamide adenine dinucleotide phosphate_C21H25N7O17P3 | cytosol | 1.1.1.79, 1.1.1.26 | - | -
ISO_648 | dihomo-gamma-linolenyl coenzyme A_C41H64N7O17P3S + eicosatetranoyl coenzyme A_C41H62N7O17P3S + 2 O2_O2 + 2 H+_H + 2 Nicotinamide adenine dinucleotide - reduced_C21H27N7O14P2 => C20:4-CoA_C41H62N7O17P3S + 2 Nicotinamide adenine dinucleotide_C21H26N7O14P2 + timnodonyl coenzyme A_C41H60N7O17P3S + 4 H2O_H2O | cytosol | 1.14.19.1 | - | -
ISO_579 | Pyridoxal_C8H9NO3 + 5-Hydroxyindoleacetaldehyde + 2 H2O_H2O + 2 O2_O2 => 5-Hydroxyindoleacetate + 4-Pyridoxate + 2 Hydrogen peroxide_H2O2 + H+_H | cytosol | 1.2.3.1 | - | -
ISO_307: testicular 17-beta-hydroxysteroid dehydrogenase | Estrone_C18H22O2 + H+_H + Nicotinamide adenine dinucleotide phosphate - reduced_C21H26N7O17P3 <=> Estradiol_C18H24O2 + Nicotinamide adenine dinucleotide phosphate_C21H25N7O17P3 | cytosol | 1.1.1.62 | - | -
ISO_159 | 3 Methylglyoxal_C3H4O2 + Nicotinamide adenine dinucleotide phosphate_C21H25N7O17P3 + L-Arabinose_C5H10O5 + H2O_H2O + D-Glucose_C6H12O6 + D-Lactaldehyde_C3H6O2 + Acetol_C3H6O2 + 6 H+_H + 6 Nicotinamide adenine dinucleotide phosphate - reduced_C21H26N7O17P3 => (S)-Propane-1,2-diol_C3H8O2 + L-Arabinitol_C5H12O5 + (R)-Propane-1,2-diol_C3H8O2 + Pyruvate_C3H3O3 + 6 Nicotinamide adenine dinucleotide phosphate_C21H25N7O17P3 + D-Lactaldehyde_C3H6O2 + D-Sorbitol_C6H14O6 + Acetol_C3H6O2 + 2 H+_H + Nicotinamide adenine dinucleotide phosphate - reduced_C21H26N7O17P3 | cytosol | 1.1.1.21, 1.1.1.2 | - | -
ISO_921 | (S)-Propane-1,2-diol_C3H8O2 + L-Lactaldehyde_C3H6O2 + (R)-Propane-1,2-diol_C3H8O2 + 5 Nicotinamide adenine dinucleotide_C21H26N7O14P2 + Ethanol_C2H6O + D-Lactaldehyde_C3H6O2 => 2 Methylglyoxal_C3H4O2 + L-Lactaldehyde_C3H6O2 + Acetaldehyde_C2H4O + D-Lactaldehyde_C3H6O2 + 5 H+_H + 5 Nicotinamide adenine dinucleotide - reduced_C21H27N7O14P2 | cytosol | 1.1.1.1, 1.2.1.1, 1.2.1.49, 1.1.1.78 | - | -
ISO_751 | L-Lactaldehyde_C3H6O2 + N4-Acetylaminobutanal_C6H11NO2 + Imidazole-4-acetaldehyde_C5H6N2O + Perillyl aldehyde_C10H14O + 10 Nicotinamide adenine dinucleotide_C21H26N7O14P2 + Glycolaldehyde_C2H4O2 + Acetaldehyde_C2H4O + beta-Aminopropion aldehyde_C3H8NO + 5-Hydroxyindoleacetaldehyde + Indole-3-acetaldehyde_C10H9NO + 10 H2O_H2O + D-Lactaldehyde_C3H6O2 => Imidazole-4-acetate_C5H5N2O2 + Glycolate_C2H3O3 + Indole-3-acetate_C10H8NO2 + Acetate_C2H3O2 + 4-Acetamidobutanoate + 5-Hydroxyindoleacetate + L-Lactate_C3H5O3 + Perillic acid_C10H13O2 + beta-Alanine_C3H7NO2 + D-Lactate_C3H5O3 + 20 H+_H + 10 Nicotinamide adenine dinucleotide - reduced_C21H27N7O14P2 | cytosol | 1.2.1.3, 1.2.1.21 | - | -
ISO_335 | 7alpha,12alpha-Dihydroxycholest-4-en-3-one + 7alpha-Hydroxycholest-4-en-3-one + 2 H+_H + 2 Nicotinamide adenine dinucleotide phosphate - reduced_C21H26N7O17P3 => 7alpha-Hydroxy-5beta-cholestan-3-one + 2 Nicotinamide adenine dinucleotide phosphate_C21H25N7O17P3 + 7alpha,12alpha-Dihydroxy-5beta-cholestan-3-one | cytosol | - | - | -
ISO_41 | 2 Nicotinamide adenine dinucleotide_C21H26N7O14P2 + L-Malate_C4H4O5 + L-sulfolactate_C3H4O6S <=> 3-Sulfopyruvate + Oxaloacetate_C4H2O5 + 2 H+_H + 2 Nicotinamide adenine dinucleotide - reduced_C21H27N7O14P2 | cytosol | 1.1.1.272, 1.1.1.37 | - | -
ISO_593 | L-Cysteate_C3H6NO5S + 3-Sulfino-L-alanine + 2 H+_H => Taurine_C2H7NO3S + Hypotaurine_C2H6NO2S + 2 CO2_CO2 | cytosol | 4.1.1.15 | - | -
ISO_755 | 5,6-dihydrouracil + 5,6-Dihydrothymine + 2 Nicotinamide adenine dinucleotide phosphate_C21H25N7O17P3 <=> Thymine_C5H6N2O2 + Uracil_C4H4N2O2 + 2 H+_H + 2 Nicotinamide adenine dinucleotide phosphate - reduced_C21H26N7O17P3 | cytosol | 1.3.1.2 | - | -
ISO_711 | 5,6,7,8-Tetrahydrofolate + N-Formimidoyl-L-glutamate_C6H8N2O4 + 5-Formiminotetrahydrofolate + 3 H+_H => Ammonium_H4N + 5,10-Methenyltetrahydrofolate + L-Glutamate_C5H8NO4 + 5-Formiminotetrahydrofolate | cytosol | 4.3.1.4, 2.1.2.5 | - | -
ISO_599: Melatonin:NADP oxidoreductase | Melatonin_C13H16N2O2 + O2_O2 + H+_H + Nicotinamide adenine dinucleotide phosphate - reduced_C21H26N7O17P3 => 6-Hydroxymelatonin + Nicotinamide adenine dinucleotide phosphate_C21H25N7O17P3 + H2O_H2O | cytosol | 1.14.14.1 | - | -
ISO_64: CTP synthase (glutamine) | L-Glutamine_C5H10N2O3 + ATP_C10H12N5O13P3 + H2O_H2O + UTP_C9H11N2O15P3 => Phosphate_HO4P + L-Glutamate_C5H8NO4 + ADP_C10H12N5O10P2 + 2 H+_H + CTP_C9H12N3O14P3 | cytosol | 6.3.4.2 | - | -
ISO_714: FMN adenylyltransferase | ATP_C10H12N5O13P3 + FMN_C17H19N4O9P + H+_H => Flavin adenine dinucleotide oxidized_C27H31N9O15P2 + Diphosphate_HO7P2 | cytosol | 2.7.7.2 | - | -
ISO_726 | 2 Methylglyoxal_C3H4O2 + Nicotinamide adenine dinucleotide phosphate_C21H25N7O17P3 + L-Arabinose_C5H10O5 + Ethanol_C2H6O + D-Glucose_C6H12O6 + D-Lactaldehyde_C3H6O2 + Acetol_C3H6O2 + 6 H+_H + 6 Nicotinamide adenine dinucleotide phosphate - reduced_C21H26N7O17P3 => (S)-Propane-1,2-diol_C3H8O2 + L-Arabinitol_C5H12O5 + (R)-Propane-1,2-diol_C3H8O2 + Acetaldehyde_C2H4O + 6 Nicotinamide adenine dinucleotide phosphate_C21H25N7O17P3 + D-Lactaldehyde_C3H6O2 + D-Sorbitol_C6H14O6 + Acetol_C3H6O2 + H+_H + Nicotinamide adenine dinucleotide phosphate - reduced_C21H26N7O17P3 | cytosol | 1.1.1.21, 1.1.1.2 | - | -
ISO_858 | (S)-Propane-1,2-diol_C3H8O2 + L-Lactaldehyde_C3H6O2 + (R)-Propane-1,2-diol_C3H8O2 + 5 Nicotinamide adenine dinucleotide_C21H26N7O14P2 + Ethanol_C2H6O + D-Lactaldehyde_C3H6O2 => 2 Methylglyoxal_C3H4O2 + L-Lactaldehyde_C3H6O2 + Acetaldehyde_C2H4O + D-Lactaldehyde_C3H6O2 + 5 H+_H + 5 Nicotinamide adenine dinucleotide - reduced_C21H27N7O14P2 | cytosol | 1.1.1.1, 1.2.1.49, 1.1.1.78 | - | -
ISO_522 | 3-Methylimidazole acetaldehyde_C6H8N2O + L-Lactaldehyde_C3H6O2 + 9 Nicotinamide adenine dinucleotide_C21H26N7O14P2 + Glycolaldehyde_C2H4O2 + 3,4-Dihydroxyphenylacetaldehyde + 2 Acetaldehyde_C2H4O + 3-Methoxy-4-hydroxyphenylglycolaldehyde + 2 Nicotinamide adenine dinucleotide phosphate_C21H25N7O17P3 + 2 Phenylacetaldehyde_C8H8O + 12 H2O_H2O + D-glucurono-6,3-lactone_C6H8O6 + D-Lactaldehyde_C3H6O2 => Glycolate_C2H3O3 + 2 Acetate_C2H3O2 + D-Glucarate_C6H8O8 + 3,4-Dihydroxyphenylacetate + 3-Methylimidazoleacetic acid_C6H7N2O2 + 2 Phenylacetic acid_C8H7O2 + L-Lactate_C3H5O3 + D-Lactate_C3H5O3 + 23 H+_H + 3-Methoxy-4-hydroxymandelate + 9 Nicotinamide adenine dinucleotide - reduced_C21H27N7O14P2 + 2 Nicotinamide adenine dinucleotide phosphate - reduced_C21H26N7O17P3 | cytosol | 1.2.1.4, 1.2.1.39, 1.2.1.5, 1.2.1.3, 1.2.1.21 | - | -
ISO_223: GMP reductase | GMP_C10H12N5O8P + 2 H+_H + Nicotinamide adenine dinucleotide phosphate - reduced_C21H26N7O17P3 => Ammonium_H4N + Nicotinamide adenine dinucleotide phosphate_C21H25N7O17P3 + IMP_C10H11N4O8P | cytosol | 1.7.1.7 | - | -
ISO_57: adenylosuccinate synthase | GTP_C10H12N5O14P3 + IMP_C10H11N4O8P + L-Aspartate_C4H6NO4 => Phosphate_HO4P + GDP_C10H12N5O11P2 + 2 H+_H + N6-(1,2-Dicarboxyethyl)-AMP_C14H14N5O11P | cytosol | 6.3.4.4 | - | -
ISO_702 | Prostaglandin E2_C20H31O5 + (13E)-11alpha-Hydroxy-9,15-dioxoprost-13-enoate_C20H31O5 + 2 H+_H + 2 Nicotinamide adenine dinucleotide phosphate - reduced_C21H26N7O17P3 => Prostaglandin E1_C20H33O5 + Prostaglandin F2alpha_C20H33O5 + 2 Nicotinamide adenine dinucleotide phosphate_C21H25N7O17P3 | cytosol | - | - | -
ISO_117 | 9-cis-retinol + Retinol_C20H30O + cis-11-retinol_C20H30O + 3 Nicotinamide adenine dinucleotide phosphate_C21H25N7O17P3 <=> cis-9-retinal_C20H28O + Retinal_C20H28O + 3 H+_H + cis-11-retinal_C20H28O + 3 Nicotinamide adenine dinucleotide phosphate - reduced_C21H26N7O17P3 | cytosol | 1.1.1.105 | - | -
ISO_592: retinol dehydrogenase (all-trans) | Nicotinamide adenine dinucleotide_C21H26N7O14P2 + Retinol_C20H30O <=> Retinal_C20H28O + H+_H + Nicotinamide adenine dinucleotide - reduced_C21H27N7O14P2 | cytosol | 1.1.1.105 | - | -
ISO_210: Heme oxygenase 1 | Protoheme_C34H30FeN4O4 + 3 O2_O2 + 5 H+_H + 3 Nicotinamide adenine dinucleotide phosphate - reduced_C21H26N7O17P3 => Carbon monoxide_CO + Fe2+_Fe + 3 Nicotinamide adenine dinucleotide phosphate_C21H25N7O17P3 + 3 H2O_H2O + Biliverdin_C33H32N4O6 | cytosol | 1.14.99.3 | - | -
ISO_881: phospholipase A2 | Phosphatidylcholine (homo sapiens)_C8H18NO4PFULLRCO2FULLR2CO2 + H2O_H2O => lysophosphatidylcholine (homo sapiens)_C8H19NO5PFULLRCO2 + R total 2 position_CO2FULLR2 + H+_H | cytosol | 3.1.1.4 | - | -
ISO_70 | 3 Methylglyoxal_C3H4O2 + L-Arabinose_C5H10O5 + D-Glucose_C6H12O6 + 2 D-Lactaldehyde_C3H6O2 + Acetol_C3H6O2 + 8 H+_H + 2 Nicotinamide adenine dinucleotide - reduced_C21H27N7O14P2 + 6 Nicotinamide adenine dinucleotide phosphate - reduced_C21H26N7O17P3 => (S)-Propane-1,2-diol_C3H8O2 + L-Arabinitol_C5H12O5 + 2 (R)-Propane-1,2-diol_C3H8O2 + 2 Nicotinamide adenine dinucleotide_C21H26N7O14P2 + 6 Nicotinamide adenine dinucleotide phosphate_C21H25N7O17P3 + 2 D-Lactaldehyde_C3H6O2 + D-Sorbitol_C6H14O6 + Acetol_C3H6O2 | cytosol | 1.1.1.21 | - | -
ISO_297 | (S)-Propane-1,2-diol_C3H8O2 + L-Lactaldehyde_C3H6O2 + (R)-Propane-1,2-diol_C3H8O2 + 5 Nicotinamide adenine dinucleotide_C21H26N7O14P2 + Ethanol_C2H6O + D-Lactaldehyde_C3H6O2 => 2 Methylglyoxal_C3H4O2 + L-Lactaldehyde_C3H6O2 + Acetaldehyde_C2H4O + D-Lactaldehyde_C3H6O2 + 5 H+_H + 5 Nicotinamide adenine dinucleotide - reduced_C21H27N7O14P2 | cytosol | 1.1.1.1, 1.2.1.49, 1.1.1.78 | - | -
ISO_753 | L-Lactaldehyde_C3H6O2 + N4-Acetylaminobutanal_C6H11NO2 + Imidazole-4-acetaldehyde_C5H6N2O + Perillyl aldehyde_C10H14O + 11 Nicotinamide adenine dinucleotide_C21H26N7O14P2 + Glycolaldehyde_C2H4O2 + Acetaldehyde_C2H4O + beta-Aminopropion aldehyde_C3H8NO + 5-Hydroxyindoleacetaldehyde + Indole-3-acetaldehyde_C10H9NO + 12 H2O_H2O + D-glucurono-6,3-lactone_C6H8O6 + D-Lactaldehyde_C3H6O2 => Imidazole-4-acetate_C5H5N2O2 + Glycolate_C2H3O3 + Indole-3-acetate_C10H8NO2 + Acetate_C2H3O2 + 4-Acetamidobutanoate + D-Glucarate_C6H8O8 + 5-Hydroxyindoleacetate + L-Lactate_C3H5O3 + Perillic acid_C10H13O2 + beta-Alanine_C3H7NO2 + D-Lactate_C3H5O3 + 23 H+_H + 11 Nicotinamide adenine dinucleotide - reduced_C21H27N7O14P2 | cytosol | 1.2.1.3, 1.2.1.21 | - | -
ISO_403: kynurenine 3-monooxygenase | L-Kynurenine_C10H12N2O3 + O2_O2 + H+_H + Nicotinamide adenine dinucleotide phosphate - reduced_C21H26N7O17P3 => 3-Hydroxy-L-kynurenine + Nicotinamide adenine dinucleotide phosphate_C21H25N7O17P3 + H2O_H2O | cytosol | 1.14.13.9 | - | -
ISO_734: glycogen debranching enzyme | phosphorylase-limit dextrin (glycogenin-1,6{4[1,4-Glc], 4[1,4-Glc]})_C48H81O41X + H2O_H2O => glycogen, structure 3 (glycogenin-7[1,4-Glc])_C42H71O36X + D-Glucose_C6H12O6 | cytosol | 3.2.1.33 | - | -
ISO_288 | 4 ATP_C10H12N5O13P3 + D-Mannose_C6H12O6 + D-Fructose_C6H12O6 + D-Glucosamine_C6H14NO5 + D-Glucose_C6H12O6 => D-Glucosamine 6-phosphate_C6H13NO8P + D-Glucose 6-phosphate_C6H11O9P + 4 ADP_C10H12N5O10P2 + D-Fructose 6-phosphate_C6H11O9P + D-Mannose 6-phosphate_C6H11O9P + 4 H+_H | cytosol | 2.7.1.7, 2.7.1.1 | - | -
ISO_280: myo-Inositol-1-phosphate synthase | D-Glucose 6-phosphate_C6H11O9P => 1D-myo-Inositol 1-phosphate_C6H11O9P | cytosol | 5.5.1.4 | - | -
ISO_421: guanine deaminase | Guanine_C5H5N5O + H2O_H2O + H+_H => Xanthine_C5H4N4O2 + Ammonium_H4N | cytosol | 3.5.4.3 | - | -
ISO_473: uroporphyrinogen decarboxylase (uroporphyrinogen III) | Uroporphyrinogen III_C40H36N4O16 + 4 H+_H => 4 CO2_CO2 + Coproporphyrinogen III_C36H40N4O8 | cytosol | 4.1.1.37 | - | -
ISO_146: coproporphyrinogen oxidase (O2 required) | Coproporphyrinogen III_C36H40N4O8 + O2_O2 + 2 H+_H => Protoporphyrinogen IX_C34H38N4O4 + 2 CO2_CO2 + 2 H2O_H2O | cytosol | 1.3.3.3 | - | -
ISO_824 | Ethanolamine phosphate_C2H7NO4P + Choline phosphate_C5H13NO4P + 2 H2O_H2O => Ethanolamine_C2H8NO + 2 Phosphate_HO4P + Choline_C5H14NO | cytosol | 2.7.7.15 | - | -
ISO_682: Phosphatidylserine synthase homo sapiens | L-Serine_C3H7NO3 + Phosphatidylcholine (homo sapiens)_C8H18NO4PFULLRCO2FULLR2CO2 <=> Choline_C5H14NO + phosphatidylserine (homo sapiens)_C6H11NO6PFULLRCO2FULLR2CO2 | cytosol | 2.7.8.8 | - | -
ISO_326 | Ethanolamine_C2H8NO + 2 ATP_C10H12N5O13P3 + Choline_C5H14NO => Ethanolamine phosphate_C2H7NO4P + Choline phosphate_C5H13NO4P + 2 ADP_C10H12N5O10P2 + 2 H+_H | cytosol | 2.7.1.32, 2.7.1.82 | - | -
ISO_925 | Oxidized thioredoxin_X + 3 H+_H + Nicotinamide adenine dinucleotide - reduced_C21H27N7O14P2 + 2 Ubiquinone-10_C59H90O4 + 2 Nicotinamide adenine dinucleotide phosphate - reduced_C21H26N7O17P3 => 2 Ubiquinol-10_C59H92O4 + Reduced thioredoxin_XH2 + Nicotinamide adenine dinucleotide_C21H26N7O14P2 + 2 Nicotinamide adenine dinucleotide phosphate_C21H25N7O17P3 | cytosol | 1.8.1.9 | - | -
ISO_597: histidine decarboxylase | L-Histidine_C6H9N3O2 + H+_H => Histamine_C5H10N3 + CO2_CO2 | cytosol | 4.1.1.22 | - | -
ISO_3 | N-Methylhistamine_C6H12N3 + Tryptamine_C10H13N2 + Methylamine_C1H6N + Phenethylamine_C8H12N + N-Methylputrescine_C5H16N2 + Histamine_C5H10N3 + Dopamine_C8H12NO2 + 8 H2O_H2O + Putrescine_C4H14N2 + 1,3-Diaminopropane + 9 O2_O2 => 3-Methylimidazole acetaldehyde_C6H8N2O + 4-Aminobutanal + Imidazole-4-acetaldehyde_C5H6N2O + 1-Methylpyrrolinium + 3,4-Dihydroxyphenylacetaldehyde + beta-Aminopropion aldehyde_C3H8NO + 9 Ammonium_H4N + Phenylacetaldehyde_C8H8O + 9 Hydrogen peroxide_H2O2 + Indole-3-acetaldehyde_C10H9NO + Formaldehyde_CH2O | cytosol | 1.4.3.6, 1.4.3.4 | - | -
ISO_306 | 3-Methylimidazole acetaldehyde_C6H8N2O + L-Lactaldehyde_C3H6O2 + 10 Nicotinamide adenine dinucleotide_C21H26N7O14P2 + Glycolaldehyde_C2H4O2 + 3,4-Dihydroxyphenylacetaldehyde + 2 Acetaldehyde_C2H4O + 3-Methoxy-4-hydroxyphenylglycolaldehyde + 2 Nicotinamide adenine dinucleotide phosphate_C21H25N7O17P3 + 2 Phenylacetaldehyde_C8H8O + 13 H2O_H2O + D-glucurono-6,3-lactone_C6H8O6 + D-Lactaldehyde_C3H6O2 + 3,4-Dihydroxymandelaldehyde => Glycolate_C2H3O3 + 2 Acetate_C2H3O2 + D-Glucarate_C6H8O8 + 3,4-Dihydroxymandelate + 3,4-Dihydroxyphenylacetate + 3-Methylimidazoleacetic acid_C6H7N2O2 + 2 Phenylacetic acid_C8H7O2 + L-Lactate_C3H5O3 + D-Lactate_C3H5O3 + 25 H+_H + 3-Methoxy-4-hydroxymandelate + 10 Nicotinamide adenine dinucleotide - reduced_C21H27N7O14P2 + 2 Nicotinamide adenine dinucleotide phosphate - reduced_C21H26N7O17P3 | cytosol | 1.2.1.4, 1.2.1.5, 1.2.1.39, 1.2.1.3, 1.2.1.21 | - | -
ISO_196 | N-Carbamoyl-beta-alanine_C4H7N2O3 + 3-Ureidoisobutyrate + 2 H2O_H2O + 4 H+_H => 2 Ammonium_H4N + 2 CO2_CO2 + beta-Alanine_C3H7NO2 + D-3-Amino-isobutanoate_C4H9NO2 | cytosol | 3.5.1.6 | - | -
ISO_209: Choline kinase | ATP_C10H12N5O13P3 + Choline_C5H14NO => Choline phosphate_C5H13NO4P + ADP_C10H12N5O10P2 + H+_H | cytosol | 2.7.1.32 | - | -
ISO_829: Phosphatidylserine synthase homo sapiens | L-Serine_C3H7NO3 + phosphatidylethanolamine (homo sapiens)_C5H12NO4PFULLRCO2FULLR2CO2 <=> Ethanolamine_C2H8NO + phosphatidylserine (homo sapiens)_C6H11NO6PFULLRCO2FULLR2CO2 | cytosol | 2.7.8.8 | - | -
ISO_589: Ethanolamine kinase | Ethanolamine_C2H8NO + ATP_C10H12N5O13P3 => Ethanolamine phosphate_C2H7NO4P + ADP_C10H12N5O10P2 + H+_H | cytosol | 2.7.1.82 | - | -
ISO_607: alpha,alpha-trehalase | Trehalose_C12H22O11 + H2O_H2O => 2 D-Glucose_C6H12O6 | cytosol | 3.2.1.28 | - | -
ISO_301: N-acetylglucosaminylphosphatidylinositol deacetylase | N-Acetyl-D-glucosaminylphosphatidylinositol_C17H29NO14PFULLRCO2FULLR2CO2 + H2O_H2O => Acetate_C2H3O2 + D-glucosaminylphosphatidylinositol_C15H28NO13PFULLRCO2FULLR2CO2 | cytosol | 3.5.1.89 | - | -
ISO_787 | Bicarbonate_CHO3 + L-Glutamine_C5H10N2O3 + 2 ATP_C10H12N5O13P3 + H2O_H2O => Phosphate_HO4P + L-Glutamate_C5H8NO4 + 2 ADP_C10H12N5O10P2 + Carbamoyl phosphate_CH2NO5P + 2 H+_H | cytosol | 3.5.2.3, 2.1.3.2, 6.3.5.5 | - | -
ISO_161: Selenophosphate synthase | ATP_C10H12N5O13P3 + Selenide_HSe + H2O_H2O => Phosphate_HO4P + Selenophosphate_H2O3PSe + AMP_C10H12N5O7P | cytosol | 2.7.9.3 | - | -
ISO_20: Platelet-activating factor acetylhydrolase | 1-alkyl 2-acteylglycerol 3-phosphocholine (homo sapiens)_C11H23O4NPFULLRCO2 + H2O_H2O => Acetate_C2H3O2 + 1-alkyl 2-lysoglycerol 3-phosphocholine_C10H21O5NPFULLR + H+_H | cytosol | 3.1.1.47 | - | -
ISO_441: phosphatidylinositol-4,5-bisphosphate 5-phosphatase | phosphatidylinositol 4,5-bisphosphate (Homo sapiens)_C9H14O15P3FULLRCO2FULLR2CO2 + H2O_H2O => Phosphate_HO4P + 1-Phosphatidyl-1D-myo-inositol 4-phosphate (Homo sapiens)_C9H15O12P2FULLRCO2FULLR2CO2 | cytosol | 3.1.3.36 | - | -
ISO_375: phosphatidylinositol 4-phosphate 5-kinase | ATP_C10H12N5O13P3 + 1-Phosphatidyl-1D-myo-inositol 4-phosphate (Homo sapiens)_C9H15O12P2FULLRCO2FULLR2CO2 => phosphatidylinositol 4,5-bisphosphate (Homo sapiens)_C9H14O15P3FULLRCO2FULLR2CO2 + ADP_C10H12N5O10P2 + H+_H | cytosol | 2.7.1.68 | - | -
ISO_138 | phosphatidylinositol-3,4,5-trisphosphate (Homo sapiens)_C9H13O18P4FULLRCO2FULLR2CO2 + phosphatidylinositol 4,5-bisphosphate (Homo sapiens)_C9H14O15P3FULLRCO2FULLR2CO2 + 2 H2O_H2O => 2 Phosphate_HO4P + 1-Phosphatidyl-1D-myo-inositol 4-phosphate (Homo sapiens)_C9H15O12P2FULLRCO2FULLR2CO2 + phosphatidylinositol-3,4-bisphosphate (Homo sapiens)_C9H14O15P3FULLRCO2FULLR2CO2 | cytosol | 3.1.3.36 | - | -
ISO_292 | 5 ATP_C10H12N5O13P3 + phosphatidylinositol (homo sapiens)_C9H16O9PFULLRCO2FULLR2CO2 + 1-Phosphatidyl-1D-myo-inositol 4-phosphate (Homo sapiens)_C9H15O12P2FULLRCO2FULLR2CO2 + phosphatidylinositol-3,4-bisphosphate (Homo sapiens)_C9H14O15P3FULLRCO2FULLR2CO2 + 2 1-Phosphatidyl-1D-myo-inositol 3-phosphate (Homo sapiens)_C9H15O12P2FULLRCO2FULLR2CO2 => 1-Phosphatidyl-1D-myo-inositol 5-phosphate (Homo sapiens)_C9H15O12P2FULLRCO2FULLR2CO2 + phosphatidylinositol-3,4,5-trisphosphate (Homo sapiens)_C9H13O18P4FULLRCO2FULLR2CO2 + phosphatidylinositol-3,5-bisphosphate (Homo sapiens)_C9H14O15P3FULLRCO2FULLR2CO2 + phosphatidylinositol 4,5-bisphosphate (Homo sapiens)_C9H14O15P3FULLRCO2FULLR2CO2 + phosphatidylinositol-3,4-bisphosphate (Homo sapiens)_C9H14O15P3FULLRCO2FULLR2CO2 + 5 ADP_C10H12N5O10P2 + 5 H+_H | cytosol | 2.7.1.68 | - | -
ISO_642 | phosphatidylinositol-3,4,5-trisphosphate (Homo sapiens)_C9H13O18P4FULLRCO2FULLR2CO2 + phosphatidylinositol 4,5-bisphosphate (Homo sapiens)_C9H14O15P3FULLRCO2FULLR2CO2 + 1D-myo-Inositol 1,3,4,5-tetrakisphosphate_C6H8O18P4 + 1D-myo-Inositol 1,4,5-trisphosphate_C6H9O15P3 + 4 H2O_H2O => 1D-myo-Inositol 1,3,4-trisphosphate_C6H9O15P3 + 4 Phosphate_HO4P + 1-Phosphatidyl-1D-myo-inositol 4-phosphate (Homo sapiens)_C9H15O12P2FULLRCO2FULLR2CO2 + phosphatidylinositol-3,4-bisphosphate (Homo sapiens)_C9H14O15P3FULLRCO2FULLR2CO2 + 1D-myo-Inositol 1,4-bisphosphate_C6H10O12P2 | cytosol | 3.1.3.36, 3.1.3.56 | - | -
ISO_229 | phosphatidylinositol 4,5-bisphosphate (Homo sapiens)_C9H14O15P3FULLRCO2FULLR2CO2 + phosphatidylinositol (homo sapiens)_C9H16O9PFULLRCO2FULLR2CO2 + 1-Phosphatidyl-1D-myo-inositol 4-phosphate (Homo sapiens)_C9H15O12P2FULLRCO2FULLR2CO2 + 3 H2O_H2O => 3 diacylglycerol (homo sapiens)_C3H6OFULLRCO2FULLR2CO2 + 1D-myo-Inositol 1-phosphate_C6H11O9P + 1D-myo-Inositol 1,4,5-trisphosphate_C6H9O15P3 + 1D-myo-Inositol 1,4-bisphosphate_C6H10O12P2 + 3 H+_H | cytosol | 3.1.4.11, 3.1.4.3 | - | -
ISO_82: diacylglycerol acyltransferase | R total 3 Coenzyme A_CO2FULLR3C21H31N7O15P3S + diacylglycerol (homo sapiens)_C3H6OFULLRCO2FULLR2CO2 => Coenzyme A_C21H32N7O16P3S + triacylglycerol (homo sapiens)_C3H5FULLRCO2FULLR2CO2FULLR3CO2 | cytosol | - | - | -
ISO_910 | Hexadecanoate (n-C16:0)_C16H31O2 + 2 Coenzyme A_C21H32N7O16P3S + 2 ATP_C10H12N5O13P3 + octadecanoate (n-C18:0)_C18H35O2 => Palmitoyl-CoA (n-C16:0CoA)_C37H62N7O17P3S + Stearoyl-CoA (n-C18:0CoA)_C39H66N7O17P3S + 2 AMP_C10H12N5O7P + 2 Diphosphate_HO7P2 | cytosol | 6.2.1.3 | - | -
ISO_162: inositol-1,4,5-trisphosphate 3-kinase | ATP_C10H12N5O13P3 + 1D-myo-Inositol 1,4,5-trisphosphate_C6H9O15P3 => 1D-myo-Inositol 1,3,4,5-tetrakisphosphate_C6H8O18P4 + ADP_C10H12N5O10P2 + H+_H | cytosol | 2.7.1.127 | - | -
ISO_68 | 1-Phosphatidyl-1D-myo-inositol 5-phosphate (Homo sapiens)_C9H15O12P2FULLRCO2FULLR2CO2 + 4 ATP_C10H12N5O13P3 + phosphatidylinositol 4,5-bisphosphate (Homo sapiens)_C9H14O15P3FULLRCO2FULLR2CO2 + phosphatidylinositol (homo sapiens)_C9H16O9PFULLRCO2FULLR2CO2 + 1-Phosphatidyl-1D-myo-inositol 4-phosphate (Homo sapiens)_C9H15O12P2FULLRCO2FULLR2CO2 => phosphatidylinositol-3,4,5-trisphosphate (Homo sapiens)_C9H13O18P4FULLRCO2FULLR2CO2 + phosphatidylinositol-3,5-bisphosphate (Homo sapiens)_C9H14O15P3FULLRCO2FULLR2CO2 + phosphatidylinositol-3,4-bisphosphate (Homo sapiens)_C9H14O15P3FULLRCO2FULLR2CO2 + 4 ADP_C10H12N5O10P2 + 1-Phosphatidyl-1D-myo-inositol 3-phosphate (Homo sapiens)_C9H15O12P2FULLRCO2FULLR2CO2 + 4 H+_H | cytosol | 2.7.1.153, 2.7.1.137 | - | -
ISO_214 | phosphatidylinositol-3,5-bisphosphate (Homo sapiens)_C9H14O15P3FULLRCO2FULLR2CO2 + 1-Phosphatidyl-1D-myo-inositol 3-phosphate (Homo sapiens)_C9H15O12P2FULLRCO2FULLR2CO2 + 2 H2O_H2O => 1-Phosphatidyl-1D-myo-inositol 5-phosphate (Homo sapiens)_C9H15O12P2FULLRCO2FULLR2CO2 + 2 Phosphate_HO4P + phosphatidylinositol (homo sapiens)_C9H16O9PFULLRCO2FULLR2CO2 | cytosol | - | - | -
ISO_137 | 1-Phosphatidyl-1D-myo-inositol 5-phosphate (Homo sapiens)_C9H15O12P2FULLRCO2FULLR2CO2 + 2 ATP_C10H12N5O13P3 + phosphatidylinositol (homo sapiens)_C9H16O9PFULLRCO2FULLR2CO2 => phosphatidylinositol-3,5-bisphosphate (Homo sapiens)_C9H14O15P3FULLRCO2FULLR2CO2 + 2 ADP_C10H12N5O10P2 + 1-Phosphatidyl-1D-myo-inositol 3-phosphate (Homo sapiens)_C9H15O12P2FULLRCO2FULLR2CO2 + 2 H+_H | cytosol | 2.7.1.137 | - | -
ISO_63 | 1-Phosphatidyl-1D-myo-inositol 5-phosphate (Homo sapiens)_C9H15O12P2FULLRCO2FULLR2CO2 + 3 ATP_C10H12N5O13P3 + phosphatidylinositol (homo sapiens)_C9H16O9PFULLRCO2FULLR2CO2 + 1-Phosphatidyl-1D-myo-inositol 3-phosphate (Homo sapiens)_C9H15O12P2FULLRCO2FULLR2CO2 => phosphatidylinositol 4,5-bisphosphate (Homo sapiens)_C9H14O15P3FULLRCO2FULLR2CO2 + phosphatidylinositol-3,4-bisphosphate (Homo sapiens)_C9H14O15P3FULLRCO2FULLR2CO2 + 1-Phosphatidyl-1D-myo-inositol 4-phosphate (Homo sapiens)_C9H15O12P2FULLRCO2FULLR2CO2 + 3 ADP_C10H12N5O10P2 + 3 H+_H | cytosol | 2.7.1.67, 2.7.1.149 | - | -
ISO_36 | 1-Phosphatidyl-1D-myo-inositol 5-phosphate (Homo sapiens)_C9H15O12P2FULLRCO2FULLR2CO2 + 3 ATP_C10H12N5O13P3 + phosphatidylinositol (homo sapiens)_C9H16O9PFULLRCO2FULLR2CO2 + 1-Phosphatidyl-1D-myo-inositol 4-phosphate (Homo sapiens)_C9H15O12P2FULLRCO2FULLR2CO2 => phosphatidylinositol-3,5-bisphosphate (Homo sapiens)_C9H14O15P3FULLRCO2FULLR2CO2 + phosphatidylinositol-3,4-bisphosphate (Homo sapiens)_C9H14O15P3FULLRCO2FULLR2CO2 + 3 ADP_C10H12N5O10P2 + 1-Phosphatidyl-1D-myo-inositol 3-phosphate (Homo sapiens)_C9H15O12P2FULLRCO2FULLR2CO2 + 3 H+_H | cytosol | 2.7.1.137 | - | -
ISO_24: phosphatidylinositol N-acetylglucosaminyltransferase | phosphatidylinositol (homo sapiens)_C9H16O9PFULLRCO2FULLR2CO2 + UDP-N-acetyl-D-glucosamine_C17H25N3O17P2 => UDP_C9H11N2O12P2 + N-Acetyl-D-glucosaminylphosphatidylinositol_C17H29NO14PFULLRCO2FULLR2CO2 + H+_H | cytosol | 2.4.1.198 | - | -
ISO_110: asparagine synthase (glutamine-hydrolysing) | L-Glutamine_C5H10N2O3 + ATP_C10H12N5O13P3 + L-Aspartate_C4H6NO4 + H2O_H2O => L-Glutamate_C5H8NO4 + L-Asparagine_C4H8N2O3 + AMP_C10H12N5O7P + H+_H + Diphosphate_HO7P2 | cytosol | 6.3.5.4 | - | -
ISO_191: _3',5'-cyclic-nucleotide phosphodiesterase | 3',5'-Cyclic GMP_C10H11N5O7P + H2O_H2O => GMP_C10H12N5O8P + H+_H | cytosol | 3.1.4.17 | - | -
ISO_756 | ADPmannose_C16H23N5O15P2 + ADPribose_C15H21N5O14P2 + ADPglucose_C16H23N5O15P2 + 3 H2O_H2O => alpha-D-Ribose 5-phosphate_C5H9O8P + D-Glucose 1-phosphate_C6H11O9P + D-Mannose 1-phosphate_C6H11O9P + 3 AMP_C10H12N5O7P + 6 H+_H | cytosol | 3.6.1.13, 3.6.1.21 | - | -